939_or_mb1_mdr_rdr_dp_mb2_lib_bz_fix (JorgeAEP/JorgeEspejel_MasterThesis): Inorganic Ion Transport and Metabolism
Organism: an organism or community that the file does not name
71 reactions and 80 genes.
The model file names no subsystems; reactions are grouped by the subsystem or pathway that their identifiers have in BiGG, VMH, KEGG or MetaCyc, so a group may be only a fragment of its pathway.

reaction | equation | compartment | EC | gene rule | PMID
ASR: Arsenate reductase | Arsenate + 2 Reduced glutathione + H+ → Arsenite + Oxidized glutathione + H2O | cytosol | 1.20.4.1 | GFFONJ_01895 or GFFONJ_01897 | -
CA2t3pp: Calcium (Ca+2) transport out via proton antiport (periplasm) | Calcium [cytosol] + H+ [periplasm] → Calcium [periplasm] + H+ [cytosol] | several | - | GFFONJ_02062 | -
CLtipp: Chloride ion transport in via diffusion (periplasm) | Chloride [periplasm] → Chloride [cytosol] | several | - | - | -
CU1Opp: Cuprous Oxidase (Cu+1) | 4 Cu+ + 4 H+ + O2 → 4 Copper + 2 H2O | periplasm | 1.16.3 | GFFONJ_02919 | -
CU2abcpp: Copper (Cu+2) ABC transporter (periplasm) | ATP [cytosol] + Copper [cytosol] + H2O [cytosol] → ADP [cytosol] + Copper [periplasm] + H+ [cytosol] + Phosphate [cytosol] | several | 3.6.3.4 | GFFONJ_02090 or GFFONJ_02127 | -
DHBSZ3FEtonex: 23dhbsz3  Fe III import | 2-3-dihydroxybenzoylserine trimer-Fe-III [extracellular space] + H+ [periplasm] → 2-3-dihydroxybenzoylserine trimer-Fe-III [periplasm] + H+ [cytosol] | several | - | GFFONJ_01719 and GFFONJ_02559 | -
DHBSZ3FEabcpp: 23dhbsz3 Fe III transport via ABC system periplasm | ATP [cytosol] + H2O [cytosol] + 2-3-dihydroxybenzoylserine trimer-Fe-III [periplasm] → ADP [cytosol] + H+ [cytosol] + Phosphate [cytosol] + 2-3-dihydroxybenzoylserine trimer-Fe-III [cytosol] | several | - | GFFONJ_02565 and GFFONJ_02571 and GFFONJ_03951 and GFFONJ_03952 | -
FE3DHBZS3R: Fe(III)-(2,3-dihydroxybenzoylserine)3 reductase via NADPH | 2 2-3-dihydroxybenzoylserine trimer-Fe-III + NADPH → 2 2-3-dihydroxybenzoylserine trimer + 2 Fe2+ + H+ + NADP+ | cytosol | - | GFFONJ_01385 | -
DHBZS3H: 23DHBS polymer hydrolase | H2O + 2-3-dihydroxybenzoylserine trimer → 2,3-dihydroxybenzoylserine + 2-3-dihydroxybenzoylserine dimer + H+ | cytosol | - | - | -
DHBZS2H: 23DHBS polymer hydrolase | 2-3-dihydroxybenzoylserine dimer + H2O → 2 H+ + 2 2,3-dihydroxybenzoylserine | cytosol | - | - | -
FE2t3pp: Iron (Fe+2) transport out via proton antiport (periplasm) | Fe2+ [cytosol] + H+ [periplasm] → Fe2+ [periplasm] + H+ [cytosol] | several | - | GFFONJ_00287 | -
FE2abcpp: Iron (II) transport via ABC system (periplasm) | ATP [cytosol] + Fe2+ [periplasm] + H2O [cytosol] → ADP [cytosol] + Fe2+ [cytosol] + H+ [cytosol] + Phosphate [cytosol] | several | - | GFFONJ_04031 or GFFONJ_04135 or (GFFONJ_02121 and GFFONJ_02122 and GFFONJ_02123 and GFFONJ_02124) | -
FEROpp: Ferroxidase | 4 Fe2+ + 4 H+ + O2 → 4 Iron (Fe3+) + 2 H2O | periplasm | 1.16.3.1 | GFFONJ_01545 or GFFONJ_02105 or GFFONJ_02919 | -
FE3abcpp: Iron (III) transport via ABC system (periplasm to cytoplasm) | ATP [cytosol] + Iron (Fe3+) [periplasm] + H2O [cytosol] → ADP [cytosol] + Iron (Fe3+) [cytosol] + H+ [cytosol] + Phosphate [cytosol] | several | 3.6.3.30 | GFFONJ_02673 or GFFONJ_03934 or (GFFONJ_00649 and GFFONJ_02673) or (GFFONJ_03934 and GFFONJ_03936) | -
FDMO: FMNH2-dependent monooxygenase | Reduced FMN + Isethionic acid + O2 → FMN + Glycolaldehyde + H+ + H2O + Sulfite | cytosol | 1.14.14.5 | GFFONJ_01788 or GFFONJ_02418 | -
FDMO2: FMNH2-dependent monooxygenase (methanesulfonate) | Reduced FMN + Methanesulfonate + O2 → Formaldehyde + FMN + H+ + H2O + Sulfite | cytosol | 1.14.14.34, 1.14.14.5 | GFFONJ_02418 | -
FDMO3: FMNH2-dependent monooxygenase (ethanesulfonate) | Ethanesulfonate + Reduced FMN + O2 → Acetaldehyde + FMN + H+ + H2O + Sulfite | cytosol | - | GFFONJ_02418 | -
FDMO4: FMNH2-dependent monooxygenase (butanesulfonate) | Butanesulfonate + Reduced FMN + O2 → Butanal + FMN + H+ + H2O + Sulfite | cytosol | 1.14.14.5 | GFFONJ_02418 | -
FDMO6: FMNH2-dependent monooxygenase (sulfoacetate) | Reduced FMN + O2 + Sulfoacetate → FMN + Glyoxylate + H+ + H2O + Sulfite | cytosol | - | GFFONJ_02418 | -
FE3DCITR5: Ferric-dicitrate reductase via nadph | 2 Fe(III)dicitrate + NADPH → 4 Citrate + 2 Fe2+ + H+ + NADP+ | cytosol | - | GFFONJ_01385 | -
FE3DCITabcpp: Iron transport from ferric-dicitrate via ABC system (periplasm) | ATP [cytosol] + Fe(III)dicitrate [periplasm] + H2O [cytosol] → ADP [cytosol] + 2 Citrate [cytosol] + Iron (Fe3+) [cytosol] + H+ [cytosol] + Phosphate [cytosol] | several | - | GFFONJ_00163 or GFFONJ_00723 or GFFONJ_02936 or (GFFONJ_00163 and GFFONJ_00164 and GFFONJ_00165) | -
FE3DHBZSabcpp: Ferric 2,3-dihydroxybenzoylserine transport via ABC system (periplasm) | ATP [cytosol] + Ferric 2,3-dihydroxybenzoylserine [periplasm] + H2O [cytosol] → ADP [cytosol] + Ferric 2,3-dihydroxybenzoylserine [cytosol] + H+ [cytosol] + Phosphate [cytosol] | several | - | (GFFONJ_02571 and GFFONJ_03951 and GFFONJ_03952) or (GFFONJ_03950 and GFFONJ_03951 and GFFONJ_03952) or (GFFONJ_02565 and GFFONJ_02571 and GFFONJ_03951 and GFFONJ_03952) | -
FE3DHBZR: Release of Fe(III) from ferric 2,3-dihydroxybenzoylserine | Ferric 2,3-dihydroxybenzoylserine → 2,3-dihydroxybenzoylserine + Iron (Fe3+) | cytosol | - | - | -
FEENTERabcpp: Fe-enterobactin transport via ABC system (periplasm) | ATP [cytosol] + Fe-enterobactin [periplasm] + H2O [cytosol] → ADP [cytosol] + Fe-enterobactin [cytosol] + H+ [cytosol] + Phosphate [cytosol] | several | 3.6.3.34 | (GFFONJ_02571 and GFFONJ_03951 and GFFONJ_03952) or (GFFONJ_03950 and GFFONJ_03951 and GFFONJ_03952) or (GFFONJ_02565 and GFFONJ_02571 and GFFONJ_03951 and GFFONJ_03952) | -
FEENTERR4: Fe-enterobactin reduction via nadph | 2 Fe-enterobactin + NADPH → 2 Enterochelin + 2 Fe2+ + H+ + NADP+ | cytosol | - | GFFONJ_01385 | -
FEENTERtex: Enterochelin transport (secretion periplasm) | Enterochelin [periplasm] + H+ [periplasm] → Enterochelin [extracellular space] + H+ [cytosol] | several | - | GFFONJ_02466 or GFFONJ_03278 | -
HG2abcpp: Mercury (Hg+2) ABC transporter (periplasm) | ATP [cytosol] + H2O [cytosol] + Mercury charged 2 [cytosol] → ADP [cytosol] + H+ [cytosol] + Mercury charged 2 [periplasm] + Phosphate [cytosol] | several | - | GFFONJ_02127 | -
HG2t3pp: Mercury (Hg+2) transport out via proton antiport (periplasm) | H+ [periplasm] + Mercury charged 2 [cytosol] → H+ [cytosol] + Mercury charged 2 [periplasm] | several | - | GFFONJ_00287 | -
MG2tpp: Magnesium (+2) transport in via diffusion | Magnesium [periplasm] → Magnesium [cytosol] | several | - | GFFONJ_02858 or GFFONJ_03654 | -
MOBDabcpp: Molybdate transport via ABC system (periplasm) | ATP [cytosol] + H2O [cytosol] + Molybdate [periplasm] → ADP [cytosol] + H+ [cytosol] + Molybdate [cytosol] + Phosphate [cytosol] | several | 3.6.3.29 | (GFFONJ_01577 and GFFONJ_01578) or (GFFONJ_02550 and GFFONJ_03665 and GFFONJ_03666) or (GFFONJ_02556 and GFFONJ_03665 and GFFONJ_03666) or (GFFONJ_03664 and GFFONJ_03665 and GFFONJ_03666) or (GFFONJ_02550 and GFFONJ_02554 and GFFONJ_02555 and GFFONJ_02556) or (GFFONJ_02550 and GFFONJ_02556 and GFFONJ_03665 and GFFONJ_03666) or (GFFONJ_02556 and GFFONJ_03664 and GFFONJ_03665 and GFFONJ_03666) | -
NAt3pp: Sodium transport out via proton antiport (cytoplasm to periplasm) | H+ [periplasm] + Sodium [cytosol] → H+ [cytosol] + Sodium [periplasm] | several | - | GFFONJ_02062 or GFFONJ_03196 | -
NH4tpp: Ammonia reversible transport (periplasm) | Ammonium [periplasm] ⇌ Ammonium [cytosol] | several | - | GFFONJ_00972 (can also be spontaneous) | -
O2tpp: O2 transport via diffusion (periplasm) | O2 [periplasm] ⇌ O2 [cytosol] | several | - | none (spontaneous) | -
PItpp: Phosphate export via facillated diffusion (periplasm) | Phosphate [cytosol] → Phosphate [periplasm] | several | - | GFFONJ_02459 | -
PIuabcpp: Phosphate transport via ABC system (uptake, periplasm) | ATP [cytosol] + H2O [cytosol] + Phosphate [periplasm] → ADP [cytosol] + H+ [cytosol] + 2 Phosphate [cytosol] | several | 3.6.3.27 | GFFONJ_02908 or (GFFONJ_02908 and GFFONJ_02911) | -
SALCHS4FEHpp: Salmochelin s4 fe3 hydrolase | H2O + Salmochelin-S4-Fe-III → Salmochelin-S2-Fe-III | periplasm | - | GFFONJ_02548 | -
SALCHS2FEabcpp: Salmochelin s2 Fe III transport via ABC system periplasm | ATP [cytosol] + H2O [cytosol] + Salmochelin-S2-Fe-III [periplasm] → ADP [cytosol] + H+ [cytosol] + Phosphate [cytosol] + Salmochelin-S2-Fe-III [cytosol] | several | - | (GFFONJ_02571 and GFFONJ_03951 and GFFONJ_03952) or (GFFONJ_02565 and GFFONJ_02571 and GFFONJ_03951 and GFFONJ_03952) | -
SALCHS2FER1: Salmochelin s2 Fe III reduction and offloading | FADH2 + 2 Salmochelin-S2-Fe-III → FAD + 2 Fe2+ + 2 H+ + 2 Salmochelin-S2 | cytosol | - | - | -
SALCHS2H: Salmochelin s2 hydrolase | H2O + Salmochelin-S2 → Salmochelin-S1 + Salmochelin-SX + H+ | cytosol | - | - | -
SALCHS1H: Salmochelin s1 hydrolase | H2O + Salmochelin-S1 → 2,3-dihydroxybenzoylserine + Salmochelin-SX + 2 H+ | cytosol | - | - | -
SALCHS4FEabcpp: Salmochelin S4 Fe III transport via ABC system periplasm | ATP [cytosol] + H2O [cytosol] + Salmochelin-S4-Fe-III [periplasm] → ADP [cytosol] + H+ [cytosol] + Phosphate [cytosol] + Salmochelin-S4-Fe-III [cytosol] | several | - | (GFFONJ_02571 and GFFONJ_03951 and GFFONJ_03952) or (GFFONJ_02565 and GFFONJ_02571 and GFFONJ_03951 and GFFONJ_03952) | -
SALCHS4FER1: Salmochelin S4 Fe III reduction Fe III unloading | FADH2 + 2 Salmochelin-S4-Fe-III → FAD + 2 Fe2+ + 2 H+ + 2 Salmochelin-S4 | cytosol | - | - | -
SALCHS4Hpp: Salmochelin s4 hydrolase | H2O + Salmochelin-S4 → Salmochelin-S2 | periplasm | - | GFFONJ_02548 | -
SALCHS2tex: Salmochelin s2 secretion | Salmochelin-S2 [periplasm] → Salmochelin-S2 [extracellular space] | several | - | - | -
SELTt: Selenite transport via diffusion, cytosol | Selenite [extracellular space] ⇌ Selenite [cytosol] | several | - | - | -
SELabcpp: Selenatenate transport via ABC system (periplasm) | ATP [cytosol] + H2O [cytosol] + Selenate [periplasm] → ADP [cytosol] + H+ [cytosol] + Phosphate [cytosol] + Selenate [cytosol] | several | - | (GFFONJ_00855 and GFFONJ_01786) or (GFFONJ_01786 and GFFONJ_01787 and GFFONJ_02561) or (GFFONJ_02550 and GFFONJ_02554 and GFFONJ_02555 and GFFONJ_02556) or (GFFONJ_02550 and GFFONJ_02554 and GFFONJ_02556 and GFFONJ_03664) or (GFFONJ_02550 and GFFONJ_02556 and GFFONJ_03665 and GFFONJ_03666) or (GFFONJ_02556 and GFFONJ_03664 and GFFONJ_03665 and GFFONJ_03666) | -
SELtpp: Selenate transport via proton symport (periplasm) | 2 H+ [periplasm] + Selenate [periplasm] → 2 H+ [cytosol] + Selenate [cytosol] | several | - | (GFFONJ_03664 and GFFONJ_03665 and GFFONJ_03666) or (GFFONJ_02556 and GFFONJ_03664 and GFFONJ_03665 and GFFONJ_03666) | -
SLNTabcpp: Selenite ABC transporter (periplasm) | ATP [cytosol] + H2O [cytosol] + Selenite [periplasm] → ADP [cytosol] + H+ [cytosol] + Phosphate [cytosol] + Selenite [cytosol] | several | - | (GFFONJ_02550 and GFFONJ_02556 and GFFONJ_03665 and GFFONJ_03666) or (GFFONJ_02556 and GFFONJ_03664 and GFFONJ_03665 and GFFONJ_03666) | -
SLNTtpp: Selenite transport via proton symport (periplasm) | H+ [periplasm] + Selenite [periplasm] → H+ [cytosol] + Selenite [cytosol] | several | - | (GFFONJ_03664 and GFFONJ_03665 and GFFONJ_03666) or (GFFONJ_02556 and GFFONJ_03664 and GFFONJ_03665 and GFFONJ_03666) | -
SO4t2pp: Sulfate transport in via proton symport (periplasm to cytoplasm) | H+ [periplasm] + Sulfate [periplasm] → H+ [cytosol] + Sulfate [cytosol] | several | - | GFFONJ_01931 | -
SULabcpp: Sulfate transport via ABC system (periplasm) | ATP [cytosol] + H2O [cytosol] + Sulfate [periplasm] → ADP [cytosol] + H+ [cytosol] + Phosphate [cytosol] + Sulfate [cytosol] | several | 3.6.3.25 | GFFONJ_02556 or (GFFONJ_02550 and GFFONJ_03665 and GFFONJ_03666) or (GFFONJ_02556 and GFFONJ_03665 and GFFONJ_03666) or (GFFONJ_03664 and GFFONJ_03665 and GFFONJ_03666) or (GFFONJ_02550 and GFFONJ_02554 and GFFONJ_02555 and GFFONJ_02556) or (GFFONJ_02550 and GFFONJ_02556 and GFFONJ_03665 and GFFONJ_03666) or (GFFONJ_02554 and GFFONJ_02555 and GFFONJ_02556 and GFFONJ_03664) or (GFFONJ_02556 and GFFONJ_03664 and GFFONJ_03665 and GFFONJ_03666) | -
TSULabcpp: Thiosulfate transport via ABC system (periplasm) | ATP [cytosol] + H2O [cytosol] + Thiosulfate [periplasm] → ADP [cytosol] + H+ [cytosol] + Phosphate [cytosol] + Thiosulfate [cytosol] | several | 3.6.3.25 | (GFFONJ_02550 and GFFONJ_03665 and GFFONJ_03666) or (GFFONJ_02556 and GFFONJ_03665 and GFFONJ_03666) or (GFFONJ_03664 and GFFONJ_03665 and GFFONJ_03666) or (GFFONJ_02550 and GFFONJ_02554 and GFFONJ_02555 and GFFONJ_02556) or (GFFONJ_02550 and GFFONJ_02556 and GFFONJ_03665 and GFFONJ_03666) or (GFFONJ_02554 and GFFONJ_02555 and GFFONJ_02556 and GFFONJ_03664) or (GFFONJ_02556 and GFFONJ_03664 and GFFONJ_03665 and GFFONJ_03666) | -
CD2abcpp: Cadmium (Cd+2) ABC transporter (periplasm) | ATP [cytosol] + Cadmium [cytosol] + H2O [cytosol] → ADP [cytosol] + Cadmium [periplasm] + H+ [cytosol] + Phosphate [cytosol] | several | 3.6.3.3, 3.6.3.46 | GFFONJ_02127 | -
CD2tpp: Cadmium (+2) transport in via permease (no H+) | Cadmium [periplasm] → Cadmium [cytosol] | several | - | - | -
CD2t3pp: Cadmium (Cd+2) transport out via proton antiport (periplasm) | Cadmium [cytosol] + H+ [periplasm] → Cadmium [periplasm] + H+ [cytosol] | several | - | GFFONJ_00287 | -
COBALT2abcpp: Cobalt (Co+2) ABC transporter (periplasm) | ATP [cytosol] + Co2+ [cytosol] + H2O [cytosol] → ADP [cytosol] + Co2+ [periplasm] + H+ [cytosol] + Phosphate [cytosol] | several | - | GFFONJ_00649 or GFFONJ_01937 or GFFONJ_02127 | -
COBALT2tpp: Cobalt transport in via permease (no H+) | Co2+ [periplasm] → Co2+ [cytosol] | several | - | GFFONJ_02858 | -
COBALT2t3pp: Cobalt (Co+2) transport out via proton antiport (periplasm) | Co2+ [cytosol] + H+ [periplasm] → Co2+ [periplasm] + H+ [cytosol] | several | - | GFFONJ_00287 | -
Cobalt2abcppI: Cobalt II transport via ABC system periplasm I | ATP [cytosol] + Co2+ [periplasm] + H2O [cytosol] → ADP [cytosol] + Co2+ [cytosol] + H+ [cytosol] + Phosphate [cytosol] | several | - | GFFONJ_00649 | -
Kabcpp: Potassium ABC transporter (periplasm) | ATP [cytosol] + H2O [cytosol] + Potassium [periplasm] → ADP [cytosol] + H+ [cytosol] + Potassium [cytosol] + Phosphate [cytosol] | several | 3.6.3.10, 3.6.3.12 | GFFONJ_01252 or (GFFONJ_01249 and GFFONJ_01250) | -
Kt3pp: Potassium transport out via proton antiport (periplasm) | H+ [periplasm] + Potassium [cytosol] → H+ [cytosol] + Potassium [periplasm] | several | - | GFFONJ_01374 or GFFONJ_02062 or GFFONJ_02939 or GFFONJ_03196 or (GFFONJ_01269 and GFFONJ_01270 and GFFONJ_01271 and GFFONJ_01272 and GFFONJ_01273 and GFFONJ_01274) | -
Kt2pp: Potassium transport in via proton symport (periplasm) | H+ [periplasm] + Potassium [periplasm] → H+ [cytosol] + Potassium [cytosol] | several | - | GFFONJ_03063 | -
MN2t3pp: Manganese (Mn+2) transport out via proton antiport (periplasm) | H+ [periplasm] + Manganese [cytosol] → H+ [cytosol] + Manganese [periplasm] | several | - | GFFONJ_00287 | -
MNabc_1: Manganese Mn2 transport via ABC system periplasm | ATP [cytosol] + H2O [cytosol] + Manganese [periplasm] → ADP [cytosol] + H+ [cytosol] + Manganese [cytosol] + Phosphate [cytosol] | several | 3.6.3.35 | GFFONJ_00649 or (GFFONJ_02121 and GFFONJ_02122 and GFFONJ_02123 and GFFONJ_02124) | -
NI2abcpp: Nickle (Ni+2) ABC transporter (periplasm) | ATP [cytosol] + H2O [cytosol] + Nickel [cytosol] → ADP [cytosol] + H+ [cytosol] + Nickel [periplasm] + Phosphate [cytosol] | several | 3.6.3.24 | GFFONJ_02127 | -
NI2tpp: Nickel (+2) transport in via permease (no H+) | Nickel [periplasm] → Nickel [cytosol] | several | - | GFFONJ_02858 | -
NI2t3pp: Nickle (Ni+2) transport out via proton antiport (periplasm) | H+ [periplasm] + Nickel [cytosol] → H+ [cytosol] + Nickel [periplasm] | several | - | GFFONJ_00287 | -
NI2uabcpp: Nickel transport via ABC system (uptake, periplasm) | ATP [cytosol] + H2O [cytosol] + Nickel [periplasm] → ADP [cytosol] + H+ [cytosol] + Nickel [cytosol] + Phosphate [cytosol] | several | 3.6.3.24 | GFFONJ_00649 or (GFFONJ_02577 and GFFONJ_02922) or (GFFONJ_02577 and GFFONJ_04239) or (GFFONJ_02922 and GFFONJ_04239) or (GFFONJ_02021 and GFFONJ_04242 and GFFONJ_04301) or (GFFONJ_02577 and GFFONJ_02922 and GFFONJ_04239) | -
ZN2abcpp: Zinc (Zn+2) ABC transporter, efflux (periplasm) | ATP [cytosol] + H2O [cytosol] + Zinc [cytosol] → ADP [cytosol] + H+ [cytosol] + Phosphate [cytosol] + Zinc [periplasm] | several | 3.6.3.5 | GFFONJ_01937 or GFFONJ_02127 | -
ZNabcpp: Zinc (Zn+2) transport via ABC system (periplasm) | ATP [cytosol] + H2O [cytosol] + Zinc [periplasm] → ADP [cytosol] + H+ [cytosol] + Phosphate [cytosol] + Zinc [cytosol] | several | 3.6.3.5 | GFFONJ_00649 or (GFFONJ_00294 and GFFONJ_00295) or (GFFONJ_00294 and GFFONJ_00296) or (GFFONJ_00295 and GFFONJ_00296) or (GFFONJ_00294 and GFFONJ_00295 and GFFONJ_00296) | -
ZN2t3pp: Zinc (Zn+2) transport out via proton antiport (periplasm) | H+ [periplasm] + Zinc [cytosol] → H+ [cytosol] + Zinc [periplasm] | several | - | GFFONJ_00287 | -